One subsystem of SRR9205539.asm1 (Gibbons-Lab/2021_microbiome_course_data), a genome-scale metabolic model of an organism or community that the file does not name: 4 reactions and 2 genes.
The model file names no subsystems; reactions are grouped by the subsystem or pathway that their identifiers have in BiGG, VMH, KEGG or MetaCyc, so a group may be only a fragment of its pathway.

1. Acetyl-CoA synthase (propionate), EC 6.2.1.17
   ATP + CoA + Propionate (n-C3:0) => AMP + Propanoyl-CoA + Diphosphate  (cytosol)
   Genes: k141_22_50

2. PACPT_1
   CoA + Propionyladenylate <=> AMP + Propanoyl-CoA  (cytosol)
   Genes: k141_22_50

3. Propionyl-CoA carboxylase, EC 6.4.1.3
   ATP + Bicarbonate + Propanoyl-CoA => ADP + H+ + (S)-Methylmalonyl-CoA + Phosphate  (cytosol)
   Genes: k141_38_3

4. APAT_1
   ATP + Propionate (n-C3:0) <=> Propionyladenylate + Diphosphate  (cytosol)
   Genes: k141_22_50

Genes: k141_22_50, k141_38_3

Subsystem: Propanoate metabolism